One subsystem of SRR9206189.asm1 (Gibbons-Lab/2021_microbiome_course_data), a genome-scale metabolic model of an organism or community that the file does not name: 125 reactions and 107 genes.
The model file names no subsystems; reactions are grouped by the subsystem or pathway that their identifiers have in BiGG, VMH, KEGG or MetaCyc, so a group may be only a fragment of its pathway.

- Chorismate + L-Glutamine => 4-amino-4-deoxychorismate + L-Glutamate in the cytosol. 4-amino-4-deoxychorismate synthase (EC 2.6.1.85), encoded by k141_15_4 or k141_15_5 or k141_51_310 or (k141_111_20 and k141_15_5) or (k141_15_4 and k141_15_5) or (k141_15_5 and k141_51_310).
- 4-amino-4-deoxychorismate => 4-Aminobenzoate + H+ + Pyruvate in the cytosol. 4-aminobenzoate synthase (EC 4.1.3.38), encoded by k141_111_20 or k141_15_5 or k141_43_33 or k141_51_309 or k141_51_310.
- 4-Aminobenzoate + 6-hydroxymethyl-dihydropterin pyrophosphate => Dihydropteroate + Diphosphate in the cytosol. Dihydropteroate synthase (EC 2.5.1.15), encoded by k141_98_55.
- ATP + Dihydropteroate + L-Glutamate => ADP + 7,8-Dihydrofolate + H+ + Phosphate in the cytosol. Dihydrofolate synthase (EC 6.3.2.12, 6.3.2.17), encoded by k141_55_28.
- 7,8-Dihydrofolate + H+ + Nicotinamide adenine dinucleotide phosphate - reduced <=> Nicotinamide adenine dinucleotide phosphate + 5,6,7,8-Tetrahydrofolate in the cytosol. Dihydrofolate reductase (EC 1.5.1.3), encoded by k141_5_94 or k141_99_214 or k141_99_215.
- Glyceraldehyde 3-phosphate + H+ + Pyruvate => CO2 + 1-deoxy-D-xylulose 5-phosphate in the cytosol. 1-deoxy-D-xylulose 5-phosphate synthase (EC 2.2.1.7), encoded by k141_42_107 or k141_75_42.
- 1-deoxy-D-xylulose 5-phosphate + H+ + Nicotinamide adenine dinucleotide phosphate - reduced => 2-C-methyl-D-erythritol 4-phosphate + Nicotinamide adenine dinucleotide phosphate in the cytosol. 1-deoxy-D-xylulose reductoisomerase (EC 1.1.1.267), encoded by k141_99_43.
- 2-C-methyl-D-erythritol 4-phosphate + CTP + H+ => 4-(cytidine 5'-diphospho)-2-C-methyl-D-erythritol + Diphosphate in the cytosol. 2-C-methyl-D-erythritol 4-phosphate cytidylyltransferase (EC 2.7.7.60), encoded by k141_16_4 or k141_46_52 or k141_46_89.
- 4-(cytidine 5'-diphospho)-2-C-methyl-D-erythritol + ATP => 2-phospho-4-(cytidine 5'-diphospho)-2-C-methyl-D-erythritol + ADP + H+ in the cytosol. 4-(cytidine 5'-diphospho)-2-C-methyl-D-erythritol kinase (EC 2.7.1.148), encoded by k141_80_65.
- 2-phospho-4-(cytidine 5'-diphospho)-2-C-methyl-D-erythritol => 2-C-methyl-D-erythritol 2,4-cyclodiphosphate + CMP in the cytosol. 2-C-methyl-D-erythritol 2,4-cyclodiphosphate synthase (EC 4.6.1.12), encoded by k141_46_52.
- 2-C-methyl-D-erythritol 2,4-cyclodiphosphate + Nicotinamide adenine dinucleotide - reduced => 1-hydroxy-2-methyl-2-(E)-butenyl 4-diphosphate + H2O + Nicotinamide adenine dinucleotide in the cytosol. 2C-methyl-D-erythritol 2,4 cyclodiphosphate dehydratase, encoded by k141_22_2.
- 1-hydroxy-2-methyl-2-(E)-butenyl 4-diphosphate + H+ + Nicotinamide adenine dinucleotide - reduced => Dimethylallyl diphosphate + H2O + Nicotinamide adenine dinucleotide in the cytosol. 1-hydroxy-2-methyl-2-(E)-butenyl 4-diphosphate reductase (dmpp) (EC 1.17.1.2), encoded by k141_66_106 or k141_99_228.
- Dimethylallyl diphosphate + Isopentenyl diphosphate => Geranyl diphosphate + Diphosphate in the cytosol. Dimethylallyltranstransferase (EC 2.5.1.1), encoded by k141_44_6 or k141_99_225.
- Geranyl diphosphate + Isopentenyl diphosphate => Farnesyl diphosphate + Diphosphate in the cytosol. Geranyltranstransferase (EC 2.5.1.10), encoded by k141_109_26 or k141_44_6 or k141_99_225.
- Farnesyl diphosphate + 5 Isopentenyl diphosphate => All-trans-Octaprenyl diphosphate + 5 Diphosphate in the cytosol. Octaprenyl pyrophosphate synthase (EC 2.5.1.90), encoded by k141_44_6.
- 1,4-Dihydroxy-2-naphthoate + H+ + All-trans-Octaprenyl diphosphate => 2-Demethylmenaquinol 8 + CO2 + Diphosphate in the cytosol. 1,4-dihydroxy-2-naphthoate octaprenyltransferase (EC 2.5.1.74), encoded by k141_99_179.
- 2-Demethylmenaquinol 8 + S-Adenosyl-L-methionine => S-Adenosyl-L-homocysteine + H+ + Menaquinol 8 in the cytosol. S-adenosylmethione:2-demthylmenaquinole methyltransferase (menaquinone 8) (EC 2.1.1.163), encoded by k141_18_21.
- Farnesyl diphosphate + 8 Isopentenyl diphosphate + H+ => 8 Diphosphate + Undecaprenyl diphosphate in the cytosol. Undecaprenyl diphosphate synthase (EC 2.5.1.31), encoded by k141_109_26 or (k141_109_26 and k141_44_6).
- 1-hydroxy-2-methyl-2-(E)-butenyl 4-diphosphate + H+ + Nicotinamide adenine dinucleotide - reduced => H2O + Isopentenyl diphosphate + Nicotinamide adenine dinucleotide in the cytosol. 1-hydroxy-2-methyl-2-(E)-butenyl 4-diphosphate reductase (ipdp) (EC 1.17.1.2), encoded by k141_66_106.
- 1-deoxy-D-xylulose 5-phosphate + Nicotinamide adenine dinucleotide + O-Phospho-4-hydroxy-L-threonine => CO2 + 2 H2O + H+ + Nicotinamide adenine dinucleotide - reduced + Pyridoxine 5'-phosphate + Phosphate in the cytosol. Pyridoxine 5'-phosphate synthase, encoded by k141_66_78 or (k141_46_84 and k141_66_78).
- O2 + Pyridoxine 5'-phosphate => Hydrogen peroxide + Pyridoxal 5'-phosphate in the cytosol. Pyridoxine 5'-phosphate oxidase (EC 1.4.3.5), encoded by k141_101_66.
- D-Alanine + Pyridoxal 5'-phosphate => Pyridoxamine 5'-phosphate + Pyruvate in the cytosol. D-alanine transaminase, encoded by k141_118_70.
- H2O + Pyridoxamine 5'-phosphate => Phosphate + Pyridoxamine in the cytosol. Hypothetical enyme (EC 3.1.3.74), no gene assigned.
- ATP + Pyridoxamine => ADP + H+ + Pyridoxamine 5'-phosphate in the cytosol. Pyridoxamine kinase (EC 2.7.1.35), encoded by k141_5_11.
- H2O + O2 + Pyridoxamine 5'-phosphate => Hydrogen peroxide + Ammonium + Pyridoxal 5'-phosphate in the cytosol. Pyridoxamine 5'-phosphate oxidase (EC 1.4.3.5), encoded by k141_101_66.
- L-Alanine + Pyridoxal 5'-phosphate => Pyridoxamine 5'-phosphate + Pyruvate in the cytosol. Alanine transaminase, encoded by k141_118_70.
- H2O + Pyridoxal 5'-phosphate => Phosphate + Pyridoxal in the cytosol. Pyridoxal 5-phosphate phosphatase (EC 3.1.3.74), encoded by k141_111_19.
- H2O + Pyridoxine 5'-phosphate => Phosphate + Pyridoxine in the cytosol. Pyridoxine 5-phosphate phosphatase (EC 3.1.3.74), encoded by k141_111_19.
- ATP + Pyridoxine => ADP + H+ + Pyridoxine 5'-phosphate in the cytosol. Pyridoxine kinase (EC 2.7.1.35), encoded by k141_5_11.
- ATP + L-Cysteine + 1-deoxy-D-xylulose 5-phosphate + L-Tyrosine => 4-Hydroxy-benzyl alcohol + 4-Methyl-5-(2-phosphoethyl)-thiazole + L-Alanine + AMP + CO2 + H2O + H+ + Diphosphate in the cytosol. Thiazole phosphate synthesis, encoded by k141_118_159 or k141_118_162 or k141_125_5 or k141_24_26 or (k141_118_159 and k141_125_5) or (k141_118_162 and k141_125_5) or (k141_118_159 and k141_118_161 and k141_118_162) or (k141_118_157 and k141_118_159 and k141_118_161 and k141_118_162).
- 2-Methyl-4-amino-5-hydroxymethylpyrimidine diphosphate + 4-Methyl-5-(2-phosphoethyl)-thiazole + H+ => Diphosphate + Thiamin monophosphate in the cytosol. Thiamine-phosphate diphosphorylase (EC 2.5.1.3), encoded by k141_118_158 or k141_51_287.
- ATP + Thiamin monophosphate => ADP + Thiamine diphosphate in the cytosol. Thiamine-phosphate kinase (EC 2.7.4.16), encoded by k141_106_9.
- 2-Oxoglutarate + H+ + Thiamine diphosphate => CO2 + Succinate semialdehyde-thiamin diphosphate anion in the cytosol. 2-oxoglutarate decarboxylase (EC 4.1.1.71), encoded by k141_111_21.
- Isochorismate + Succinate semialdehyde-thiamin diphosphate anion => 2-Succinyl-6-hydroxy-2,4-cyclohexadiene-1-carboxylate + Pyruvate + Thiamine diphosphate in the cytosol. 2-succinyl-6-hydroxy-2,4-cyclohexadiene 1-carboxylate synthase, encoded by k141_111_21.
- 2-Succinyl-6-hydroxy-2,4-cyclohexadiene-1-carboxylate => H2O + O-Succinylbenzoate in the cytosol. O-succinylbenzoate-CoA synthase (EC 4.2.1.113), no gene assigned.
- ATP + Coenzyme A + O-Succinylbenzoate => AMP + Diphosphate + O-Succinylbenzoyl-CoA in the cytosol. O-succinylbenzoate-CoA ligase (EC 6.2.1.26), encoded by k141_29_23.
- H+ + O-Succinylbenzoyl-CoA => 1,4-dihydroxy-2-napthoyl-CoA + H2O in the cytosol. 1,4-dihydroxy-2-napthoyl-CoA synthase, encoded by k141_111_22.
- 1,4-dihydroxy-2-napthoyl-CoA + H2O => Coenzyme A + 1,4-Dihydroxy-2-naphthoate + H+ in the cytosol. 1,4-dihydroxy-2-napthoyl-CoA thioesterase, encoded by k141_111_19.
- O-Succinylbenzoyl-CoA => Coenzyme A + 1,4-Dihydroxy-2-naphthoate in the cytosol. Naphthoate synthase (EC 4.1.3.36), encoded by k141_111_22.
- H2O + Thiamine diphosphate => H+ + Phosphate + Thiamin monophosphate in the cytosol. Thiamin pyrophosphatase (EC 3.6.1.-, 3.6.1.15), encoded by k141_47_50.
- L-Alanine + H+ + Pimeloyl-CoA <=> 8-Amino-7-oxononanoate + CO2 + Coenzyme A in the cytosol. 8-amino-7-oxononanoate synthase (EC 2.3.1.47), encoded by k141_42_140 or k141_42_67 or k141_51_146.
- 8-Amino-7-oxononanoate + S-Adenosyl-L-methionine <=> S-Adenosyl-4-methylthio-2-oxobutanoate + 7,8-Diaminononanoate in the cytosol. Adenosylmethionine-8-amino-7-oxononanoate transaminase (EC 2.6.1.62), encoded by k141_42_68.
- ATP + CO2 + 7,8-Diaminononanoate => ADP + Dethiobiotin + 3 H+ + Phosphate in the cytosol. Dethiobiotin synthase (EC 6.3.3.3), encoded by k141_42_64.
- L-Cysteine + Dethiobiotin <=> L-Alanine + Biotin + 2 H+ in the cytosol. Biotin synthase (ala-L producing), encoded by k141_42_68.
- Dethiobiotin + 2 Sulfur <=> Biotin + Hydrogen sulfide in the cytosol. Biotin synthase (EC 2.8.1.6), encoded by k141_24_27 or k141_42_68.
- S-Adenosyl-L-methionine + Dethiobiotin + Sulfur => Biotin + 5'-Deoxyadenosine + H+ + L-Methionine in the cytosol. Biotin synthase (EC 2.8.1.6), encoded by k141_42_68.
- 5'-Deoxyadenosine + H2O => 5'-deoxyribose + Adenine in the cytosol. 5'-deoxyadenosine nuclosidase, no gene assigned.
- 2 S-Adenosyl-L-methionine + Dethiobiotin + Sulfur => Biotin + 2 5'-Deoxyadenosine + 2 L-Methionine in the cytosol. DTBTST, encoded by k141_42_68.
- ATP + L-Glutamate + TRNA (Glu) => AMP + L-Glutamyl-tRNA(Glu) + Diphosphate in the cytosol. Glutamyl-tRNA synthetase (EC 6.1.1.17, 6.1.1.24), encoded by k141_55_18 or k141_59_15.
- L-Glutamyl-tRNA(Glu) + H+ + Nicotinamide adenine dinucleotide phosphate - reduced => L-Glutamate 1-semialdehyde + Nicotinamide adenine dinucleotide phosphate + TRNA (Glu) in the cytosol. Glutamyl-tRNA reductase (EC 1.2.1.70), no gene assigned.
- L-Glutamate 1-semialdehyde <=> 5-Amino-4-oxopentanoate in the cytosol. Glutamate-1-semialdehyde aminotransferase (EC 5.4.3.8), no gene assigned.
- 2 5-Amino-4-oxopentanoate => 2 H2O + H+ + Porphobilinogen in the cytosol. Porphobilinogen synthase (EC 4.2.1.24), no gene assigned.
- L-Glutamate + 2-Oxo-3-hydroxy-4-phosphobutanoate <=> 2-Oxoglutarate + O-Phospho-4-hydroxy-L-threonine in the cytosol. O-Phospho-4-hydroxy-L-threonine:2-oxoglutarate aminotransferase (EC 2.6.1.52), encoded by k141_3_123.
- 2-Oxoglutarate + H+ + Isochorismate => 2-succinyl-5-enolpyruvyl-6-hydroxy-3-cyclohexene-1-carboxylate + CO2 in the cytosol. 2-succinyl-5-enolpyruvyl-6-hydroxy-3-cyclohexene-1-carboxylate synthase (EC 2.2.1.9), encoded by k141_111_21.
- 2-succinyl-5-enolpyruvyl-6-hydroxy-3-cyclohexene-1-carboxylate => 2-Succinyl-6-hydroxy-2,4-cyclohexadiene-1-carboxylate + Pyruvate in the cytosol. 2-succinyl-6-hydroxy-2,4-cyclohexadiene 1-carboxylate synthase (EC 4.2.99.20), encoded by k141_111_21.
- H2O + O-Phospho-4-hydroxy-L-threonine => 4-Hydroxy-L-threonine + Phosphate in the cytosol. 4-Hydroxy-L-threonine synthase (EC 4.2.3.1), encoded by k141_20_10.
- 4-Hydroxy-L-threonine + ATP => ADP + H+ + O-Phospho-4-hydroxy-L-threonine in the cytosol. 4-Hydroxy-L-threonine kinase (EC 2.7.1), no gene assigned.
- 5-amino-1-(5-phospho-D-ribosyl)imidazole + H2O + Nicotinamide adenine dinucleotide => 4-Amino-2-methyl-5-phosphomethylpyrimidine + 2 Formate + 3 H+ + Nicotinamide adenine dinucleotide - reduced in the cytosol. 4-amino-2-methyl-5-phosphomethylpyrimidine synthetase, encoded by k141_118_160.
- 4-Amino-2-methyl-5-phosphomethylpyrimidine + ATP => 2-Methyl-4-amino-5-hydroxymethylpyrimidine diphosphate + ADP in the cytosol. Phosphomethylpyrimidine kinase (EC 2.7.4.7), encoded by k141_51_287 or k141_5_11.
- L-Aspartate + H+ => Beta-Alanine + CO2 in the cytosol. Aspartate 1-decarboxylase (EC 4.1.1.11, 4.1.1.15), encoded by k141_22_56 or k141_66_141.
- Beta-Alanine + ATP + (R)-Pantoate => AMP + H+ + (R)-Pantothenate + Diphosphate in the cytosol. Pantothenate synthase (EC 6.3.2.1), encoded by k141_66_142.
- ATP + (R)-Pantothenate => D-4'-Phosphopantothenate + ADP + H+ in the cytosol. Pantothenate kinase (EC 2.7.1.33), no gene assigned.
- D-4'-Phosphopantothenate + CTP + L-Cysteine => N-((R)-4-Phosphopantothenoyl)-L-cysteine + CMP + H+ + Diphosphate in the cytosol. Phosphopantothenate-cysteine ligase (EC 6.3.2.5), encoded by k141_42_149.
- N-((R)-4-Phosphopantothenoyl)-L-cysteine + H+ => CO2 + Pantetheine 4'-phosphate in the cytosol. Phosphopantothenoylcysteine decarboxylase (EC 4.1.1.36), encoded by k141_42_149.
- ATP + H+ + Pantetheine 4'-phosphate => Dephospho-CoA + Diphosphate in the cytosol. Pantetheine-phosphate adenylyltransferase (EC 2.7.7.3), encoded by k141_30_73.
- ATP + Dephospho-CoA => ADP + Coenzyme A + H+ in the cytosol. Dephospho-CoA kinase (EC 2.7.1.24), encoded by k141_117_16.
- L-Aspartate + Ubiquinone-8 => H+ + Iminoaspartate + Ubiquinol-8 in the cytosol. L-aspartate oxidase, encoded by k141_47_20.
- Dihydroxyacetone phosphate + Iminoaspartate => 2 H2O + Phosphate + Quinolinate in the cytosol. Quinolinate synthase (EC 2.5.1.72), encoded by k141_47_33.
- 2 H+ + 5-Phospho-alpha-D-ribose 1-diphosphate + Quinolinate => CO2 + Nicotinate D-ribonucleotide + Diphosphate in the cytosol. Nicotinate-nucleotide diphosphorylase (carboxylating) (EC 2.4.2.19), encoded by k141_101_50.
- L-Aspartate + Menaquinone 8 => H+ + Iminoaspartate + Menaquinol 8 in the cytosol. L-aspartate oxidase, encoded by k141_47_20.
- L-Aspartate + Fumarate => H+ + Iminoaspartate + Succinate in the cytosol. L-aspartate oxidase (EC 1.5.99), encoded by k141_47_20.
- L-Aspartate + O2 => Hydrogen peroxide + H+ + Iminoaspartate in the cytosol. L-aspartate oxidase (EC 1.4.3.16), encoded by k141_47_20.
- ATP + Coenzyme A + Pimelate => AMP + Pimeloyl-CoA + Diphosphate in the cytosol. 6-carboxyhexanoate-CoA ligase (EC 6.2.1.14), no gene assigned.
- D-Ribulose 5-phosphate => 3,4-dihydroxy-2-butanone 4-phosphate + Formate in the cytosol. 3,4-Dihydroxy-2-butanone-4-phosphate synthase (EC 4.1.99.12), encoded by k141_45_10.
- 4-(1-D-Ribitylamino)-5-aminouracil + 3,4-dihydroxy-2-butanone 4-phosphate => 6,7-Dimethyl-8-(1-D-ribityl)lumazine + 2 H2O + Phosphate in the cytosol. Riboflavin synthase (EC 2.5.1.78, 2.5.1.9), encoded by k141_18_59 or k141_55_10 or (k141_18_59 and k141_55_10).
- 2 6,7-Dimethyl-8-(1-D-ribityl)lumazine => 4-(1-D-Ribitylamino)-5-aminouracil + Riboflavin C17H20N4O6 in the cytosol. Riboflavin synthase (EC 2.5.1.9), encoded by k141_18_59 or k141_55_10 or (k141_18_59 and k141_55_10).
- ATP + Riboflavin C17H20N4O6 => ADP + FMN C17H19N4O9P + H+ in the cytosol. Riboflavin kinase (EC 2.7.1.26), encoded by k141_22_28.
- ATP + FMN C17H19N4O9P + H+ => Flavin adenine dinucleotide oxidized + Diphosphate in the cytosol. FMN adenylyltransferase (EC 2.7.7.2), encoded by k141_22_28.
- FMN C17H19N4O9P + H+ + Nicotinamide adenine dinucleotide phosphate - reduced => Reduced FMN + Nicotinamide adenine dinucleotide phosphate in the cytosol. FMN reductase (EC 1.5.1.-, 1.5.1.38, 1.5.1.39), encoded by k141_15_20 or k141_42_98.
- 2,3-dihydroxybenzoylserine + H2O => 2,3-Dihydroxybenzoate + L-Serine in the cytosol. 2,3-dihydroxybenzoylserine hydrolase, no gene assigned.
- 2,3-Dihydro-2,3-dihydroxybenzoate + Nicotinamide adenine dinucleotide <=> 2,3-Dihydroxybenzoate + H+ + Nicotinamide adenine dinucleotide - reduced in the cytosol. 2,3-dihydro-2,3-dihydroxybenzoate dehydrogenase (EC 1.3.1.28), encoded by k141_5_94.
- ATP + 1-deoxy-D-xylulose => ADP + 1-deoxy-D-xylulose 5-phosphate + H+ in the cytosol. 1-Deoxy-D-xylulose kinase (EC 2.7.1), encoded by k141_51_285 or k141_66_26.
- D-Erythrose 4-phosphate + H2O + Nicotinamide adenine dinucleotide <=> 4-Phospho-D-erythronate + 2 H+ + Nicotinamide adenine dinucleotide - reduced in the cytosol. Erythrose 4-phosphate dehydrogenase (EC 1.2.1.72), encoded by k141_18_69.
- 4-Phospho-D-erythronate + Nicotinamide adenine dinucleotide <=> H+ + Nicotinamide adenine dinucleotide - reduced + 2-Oxo-3-hydroxy-4-phosphobutanoate in the cytosol. Erythronate 4-phosphate (4per) dehydrogenase (EC 1.1.1.290), encoded by k141_101_64 or k141_125_54.
- ATP + GDP => AMP + H+ + Guanosine 3',5'-bis(diphosphate) in the cytosol. GDP diphosphokinase (EC 2.7.6.5), encoded by k141_104_30 or k141_118_107.
- H2O + Guanosine 3',5'-bis(diphosphate) => GDP + Diphosphate in the cytosol. Guanosine-3',5'-bis(diphosphate) 3'-diphosphatase (EC 3.1.7.2), encoded by k141_104_30 or k141_66_101.
- Oxidized glutathione + H+ + Nicotinamide adenine dinucleotide phosphate - reduced <=> 2 Reduced glutathione + Nicotinamide adenine dinucleotide phosphate in the cytosol. Glutathione oxidoreductase (EC 1.8.1.7), encoded by k141_101_31 or k141_87_7.
- Reduced glutathione + H2O => Cys Gly + L-Glutamate in the periplasm. Glutathione hydralase (periplasmic) (EC 3.4.19.13), no gene assigned.
- GTP + H2O => 2-Amino-4-hydroxy-6-(erythro-1,2,3-trihydroxypropyl)dihydropteridine triphosphate + Formate + H+ in the cytosol. GTP cyclohydrolase I (EC 3.5.4.16), encoded by k141_46_97.
- 2-Amino-4-hydroxy-6-(erythro-1,2,3-trihydroxypropyl)dihydropteridine triphosphate + H2O => Dihydroneopterin monophosphate + H+ + Diphosphate in the cytosol. Dihydroneopterin triphosphate pyrophosphatase (EC 3.6.1.67), encoded by k141_103_81 or k141_24_14 or k141_29_56 or k141_3_139.
- Dihydroneopterin monophosphate + H2O => Dihydroneopterin + Phosphate in the cytosol. Dihydroneopterin monophosphate dephosphorylase (EC 3.6.1.-), encoded by k141_103_81 or k141_24_14 or k141_3_139 or k141_51_275.
- Dihydroneopterin <=> 6-hydroxymethyl dihydropterin + Glycolaldehyde in the cytosol. Dihydroneopterin aldolase reversible (EC 4.1.2.25), encoded by k141_115_3.
- 6-hydroxymethyl dihydropterin + ATP => 6-hydroxymethyl-dihydropterin pyrophosphate + AMP + H+ in the cytosol. 6-hydroxymethyl-dihydropterin pyrophosphokinase (EC 2.7.6.3), encoded by k141_44_53 or k141_98_55.
- GTP + 3 H2O => 2,5-Diamino-6-(ribosylamino)-4-(3H)-pyrimidinone 5'-phosphate + Formate + 2 H+ + Diphosphate in the cytosol. GTP cyclohydrolase II (25drapp) (EC 3.5.4.25), encoded by k141_45_10.
- 2,5-Diamino-6-(ribosylamino)-4-(3H)-pyrimidinone 5'-phosphate + H2O + H+ => 5-Amino-6-(5'-phosphoribosylamino)uracil + Ammonium in the cytosol. Diaminohydroxyphosphoribosylaminopryrimidine deaminase (25drapp) (EC 3.5.4.26), encoded by k141_109_24.
- 5-Amino-6-(5'-phosphoribosylamino)uracil + H+ + Nicotinamide adenine dinucleotide phosphate - reduced => 5-Amino-6-(5'-phosphoribitylamino)uracil + Nicotinamide adenine dinucleotide phosphate in the cytosol. 5-amino-6-(5-phosphoribosylamino)uracil reductase (EC 1.1.1.193), encoded by k141_109_24.
- 5-Amino-6-(5'-phosphoribitylamino)uracil + H2O => 4-(1-D-Ribitylamino)-5-aminouracil + Phosphate in the cytosol. Pyrimidine phosphatase (EC 3.1.3.-, 3.1.3.104), encoded by k141_75_7 or (k141_18_59 and k141_55_10).
- ATP + GTP => AMP + Guanosine 3'-diphosphate 5'-triphosphate + H+ in the cytosol. GTP diphosphokinase (EC 2.7.6.5), encoded by k141_104_30 or k141_118_107.
- Guanosine 3'-diphosphate 5'-triphosphate + H2O => GTP + Diphosphate in the cytosol. Guanosine 3'-diphosphate 5'-triphosphate 3'-diphosphatase (EC 3.1.7.2), encoded by k141_104_30 or k141_66_101.
- 4-Methyl-5-(2-hydroxyethyl)-thiazole + ATP => 4-Methyl-5-(2-phosphoethyl)-thiazole + ADP + H+ in the cytosol. Hydroxyethylthiazole kinase (EC 2.7.1.50), encoded by k141_118_158 or k141_24_26.
- 4-Amino-5-hydroxymethyl-2-methylpyrimidine + ATP => 4-Amino-2-methyl-5-phosphomethylpyrimidine + ADP + H+ in the cytosol. Hydroxymethylpyrimidine kinase (ATP) (EC 2.7.1.49), encoded by k141_51_287.
- Chorismate <=> Isochorismate in the cytosol. Isochorismate synthase (EC 5.4.4.2), encoded by k141_111_20 or k141_111_21 or k141_51_310.
- H2O + Isochorismate => 2,3-Dihydro-2,3-dihydroxybenzoate + Pyruvate in the cytosol. Isochorismatase (EC 3.3.2.1), no gene assigned.
- ATP + Lipoate + H+ => Lipoyl-AMP + Diphosphate in the cytosol. Lipoate-ATP adenylate transferase (EC 2.7.7.63, 6.3.1.20), encoded by k141_32_28.
- Lipoyl-AMP => AMP + Lipoate (protein bound) in the cytosol. Lipoyl-adenylate protein ligase, encoded by k141_32_28.
- ATP + L-Threonine => ADP + H+ + L-Threonine O-3-phosphate in the cytosol. L threonine kinase (EC 2.7.1.177), encoded by k141_29_9.
- 3-Methyl-2-oxobutanoate + H2O + 5,10-Methylenetetrahydrofolate => 2-Dehydropantoate + 5,6,7,8-Tetrahydrofolate in the cytosol. 3-methyl-2-oxobutanoate hydroxymethyltransferase (EC 2.1.2.11), encoded by k141_118_109.
- 2-Dehydropantoate + H+ + Nicotinamide adenine dinucleotide phosphate - reduced => Nicotinamide adenine dinucleotide phosphate + (R)-Pantoate in the cytosol. 2-dehydropantoate 2-reductase (EC 1.1.1.169), encoded by k141_99_240.
- H2O + Nicotinamide adenine dinucleotide => AMP + 2 H+ + NMN in the cytosol. NAD diphosphatase (EC 3.6.1.22, 3.6.1.9), encoded by k141_101_33 or k141_30_61 or k141_51_122.
- ATP + H+ + NMN => Nicotinamide adenine dinucleotide + Diphosphate in the cytosol. Nicotinamide-nucleotide adenylyltransferase (EC 2.7.7.1, 2.7.7.18), encoded by k141_99_128.
- H2O + NMN => Ammonium + Nicotinate D-ribonucleotide in the cytosol. Nicotinamide-nucleotide amidase (EC 3.5.1.42), encoded by k141_51_97.
- ATP + Nicotinamide adenine dinucleotide => ADP + H+ + Nicotinamide adenine dinucleotide phosphate in the cytosol. NAD kinase (EC 2.7.1.23), encoded by k141_46_83.
- ATP + Deamino-NAD+ + Ammonium => AMP + H+ + Nicotinamide adenine dinucleotide + Diphosphate in the cytosol. NAD synthase (nh3) (EC 6.3.1.5, 6.3.5.1), encoded by k141_119_59.
- ATP + H2O + Nicotinate + 5-Phospho-alpha-D-ribose 1-diphosphate => ADP + Nicotinate D-ribonucleotide + Phosphate + Diphosphate in the cytosol. Nicotinic acid mononucleotide pyrophosphorylase (EC 6.3.4.21), encoded by k141_89_21.
- ATP + N Ribosylnicotinamide => ADP + H+ + NMN in the cytosol. Ribosylnicotinamide kinase (EC 2.7.1.22), no gene assigned.
- S-Adenosyl-L-methionine + Nicotinamide adenine dinucleotide phosphate - reduced + L-Tyrosine => P-Cresol + 5'-Deoxyadenosine + Dehydroglycine + H+ + L-Methionine + Nicotinamide adenine dinucleotide phosphate in the cytosol. Tyrosine lyase (EC 4.1.99.19), encoded by k141_118_159.
- Hydroxymethylbilane => H2O + Uroporphyrinogen III in the cytosol. Uroporphyrinogen-III synthase (EC 4.2.1.75), no gene assigned.
- 2 S-Adenosyl-L-methionine + Uroporphyrinogen III => 2 S-Adenosyl-L-homocysteine + Dihydrosirohydrochlorin + H+ in the cytosol. Uroporphyrinogen methyltransferase (EC 2.1.1.107), encoded by k141_20_87.
- Dihydrosirohydrochlorin + Nicotinamide adenine dinucleotide => H+ + Nicotinamide adenine dinucleotide - reduced + Sirohydrochlorin in the cytosol. Sirohydrochlorin dehydrogenase (NAD) (EC 1.3.1.76), encoded by k141_20_87.
- Fe2+ + Sirohydrochlorin => 3 H+ + Siroheme in the cytosol. Sirohydrochlorin ferrochelatase (EC 4.99.1.4), encoded by k141_20_87.
- 4 H+ + Uroporphyrinogen III => 4 CO2 + Coproporphyrinogen III in the cytosol. Uroporphyrinogen decarboxylase (uroporphyrinogen III) (EC 4.1.1.37), no gene assigned.
- Coproporphyrinogen III + 2 H+ + O2 => 2 CO2 + 2 H2O + Protoporphyrinogen IX in the cytosol. Coproporphyrinogen oxidase (O2 required) (EC 1.3.3.3), encoded by k141_20_186.
- 1.5 O2 + Protoporphyrinogen IX => 3 H2O + Protoporphyrin in the cytosol. Protoporphyrinogen oxidase (aerobic) (EC 1.3.3.4), encoded by k141_109_23.
- Fe2+ + Protoporphyrin => 2 H+ + Protoheme in the cytosol. Ferrochelatase (EC 4.99.1.1), encoded by k141_3_54.
- 2 S-Adenosyl-L-methionine + Coproporphyrinogen III => 2 CO2 + 2 5'-Deoxyadenosine + 2 L-Methionine + Protoporphyrinogen IX in the cytosol. Oxygen Independent coproporphyrinogen-III oxidase (EC 1.3.98.3, 1.3.99.22), encoded by k141_20_186.

Genes: k141_20_10, k141_111_20, k141_15_5, k141_43_33, k141_51_309, k141_51_310, k141_15_4, k141_118_70, k141_42_68, k141_18_21, k141_118_160, k141_42_140, k141_42_67, k141_51_146, k141_109_24, k141_22_56, k141_66_141, k141_47_20, k141_24_27, k141_80_65, k141_20_186, k141_45_10, k141_42_64, k141_5_94, k141_99_214, k141_99_215, k141_55_28, k141_99_179, k141_111_22, k141_111_19, k141_115_3, k141_98_55, k141_44_6, k141_99_225, k141_66_106, k141_99_228, k141_103_81, k141_24_14, k141_3_139, k141_51_275, k141_29_56, k141_117_16, k141_99_240, k141_99_43, k141_42_107, k141_75_42, k141_51_285, k141_66_26, k141_18_69, k141_3_54, k141_22_28, k141_15_20, k141_42_98, k141_104_30, k141_118_107, k141_66_101, k141_55_18, k141_59_15, k141_109_26, k141_101_31, k141_87_7, k141_46_97, k141_118_158, k141_24_26, k141_51_287, k141_44_53, k141_111_21, k141_32_28, k141_29_9, k141_22_2, k141_46_52, k141_16_4, k141_46_89, k141_118_109, k141_101_33, k141_30_61, k141_51_122, k141_46_83, k141_119_59, k141_89_21, k141_99_128, k141_51_97, k141_101_50, k141_3_123, k141_66_142, k141_101_66, k141_66_78, k141_46_84, k141_101_64, k141_125_54, k141_75_7, k141_18_59, k141_55_10, k141_5_11, k141_42_149, k141_109_23, k141_30_73, k141_47_33, k141_20_87, k141_29_23, k141_47_50, k141_118_159, k141_118_162, k141_125_5, k141_118_161, k141_118_157, k141_106_9

Subsystem: Cofactor and Prosthetic Group Biosynthesis